AGORA2 Escherichia coli E482: Fluorobenzoate degradation
Organism: Escherichia coli E482
3 reactions and 1 gene.

- 3-Fluorocyclohexadiene-cis,cis-1,2-diol-1-carboxylate + NAD+ -> 3-Fluorocatechol + CO2 + NADH in the cytosol. 3-fluorocyclohexadiene-cis,cis-1,2-diol-1-carboxylate:NAD+oxidoreductase (decarboxylating), encoded by WP_000347651.1.
- 4-Fluorocyclohexadiene-cis,cis-1,2-diol-1-carboxylate + NAD+ <-> 4-Fluorocatechol + CO2 + NADH in the cytosol. 4-fluorocyclohexadiene-cis,cis-1,2-diol-1-carboxylate:NAD+oxidoreductase (decarboxylating), encoded by WP_000347651.1.
- 5-Fluorocyclohexadiene-cis,cis-1,2-diol-1-carboxylate + NAD+ <-> 4-Fluorocatechol + CO2 + NADH in the cytosol. 5-Fluorocyclohexadiene-cis,cis-1,2-diol-1-carboxylate:NAD+oxidoreductase (decarboxylating), encoded by WP_000347651.1.